Cardiolipin Biosynthesis CL(a-13:0/a-25:0/i-21:0/i-18:0) (SMP0045216, PW046120)

Organism: Homo sapiens
Category: Disease

Description:
Cardiolipin (CL) is an important component of the inner mitochondrial membrane where it constitutes about 20% of the total lipid composition. It is essential for the optimal function of numerous enzymes that are involved in mitochondrial energy metabolism. (Wikipedia) Cardiolipin biosynthesis occurs mainly in the mitochondria, but there also exists an alternative synthesis route for CDP-diacylglycerol that takes place in the endoplasmic reticulum. This second route may supplement this pathway. All membrane-localized enzymes are coloured dark green in the image. First, dihydroxyacetone phosphate (or glycerone phosphate) from glycolysis is used by the cytosolic enzyme glycerol-3-phosphate dehydrogenase [NAD(+)] to synthesize sn-glycerol 3-phosphate. Second, the mitochondrial outer membrane enzyme glycerol-3-phosphate acyltransferase esterifies an acyl-group to the sn-1 position of sn-glycerol 3-phosphate to form 1-acyl-sn-glycerol 3-phosphate (lysophosphatidic acid or LPA). Third, the enzyme 1-acyl-sn-glycerol-3-phosphate acyltransferase converts LPA into phosphatidic acid (PA or 1,2-diacyl-sn-glycerol 3-phosphate) by esterifying an acyl-group to the sn-2 position of the glycerol backbone. PA is then transferred to the inner mitochondrial membrane to continue cardiolipin synthesis. Fourth, magnesium-dependent phosphatidate cytidylyltransferase catalyzes the conversion of PA into CDP-diacylglycerol. Fifth, CDP-diacylglycerol--glycerol-3-phosphate 3-phosphatidyltransferase synthesizes phosphatidylglycerophosphate (PGP). Sixth, phosphatidylglycerophosphatase and protein-tyrosine phosphatase dephosphorylates PGP to form phosphatidylglycerol (PG). Last, cardiolipin synthase catalyzes the synthesis of cardiolipin by transferring a phosphatidyl group from a second CDP-diacylglycerol to PG. It requires a divalent metal cation cofactor. Newly synthesized cardiolipins undergo remodeling, a process carried out by the enzyme tafazzin. A mutated tafazzin gene disrupts this post-synthetic remodeling and causes Barth syndrome (BTHS), an X-linked human disease (PMID: 16973164). BTHS patients seem to lack acyl specificity and consequently, many potential cardiolipin species can exist (PMID: 16226238).

Steps:
1. NADH + Dihydroxyacetone phosphate + Hydrogen Ion => NAD + Glycerol 3-phosphate; catalysed by Glycerol-3-phosphate dehydrogenase [NAD(+)], cytoplasmic (GPD1)
2. Anteisotridecanoyl-CoA + Glycerol 3-phosphate => Coenzyme A + LPA(a-13:0/0:0); catalysed by Glycerol-3-phosphate acyltransferase 1, mitochondrial (GPAM)
3. Anteisopentacosanoyl-CoA + LPA(a-13:0/0:0) => Coenzyme A + PA(a-13:0/a-25:0); catalysed by 1-acyl-sn-glycerol-3-phosphate acyltransferase epsilon (AGPAT5)
4. Cytidine triphosphate + PA(a-13:0/a-25:0) => CDP-DG(a-13:0/a-25:0) + Pyrophosphate; catalysed by Phosphatidate cytidylyltransferase 2 (CDS2); EC 2.7.7.41
5. CDP-DG(a-13:0/a-25:0) + Glycerol 3-phosphate => PGP(a-13:0/a-25:0) + Cytidine monophosphate; catalysed by CDP-diacylglycerol--glycerol-3-phosphate 3-phosphatidyltransferase, mitochondrial (PGS1); EC 2.7.8.5
6. PGP(a-13:0/a-25:0) + Water => PG(a-13:0/a-25:0) + Phosphate; catalysed by Phosphatidylglycerophosphatase and protein-tyrosine phosphatase 1 (PTPMT1)
7. PG(a-13:0/a-25:0) + CDP-DG(i-21:0/i-18:0) => Cytidine monophosphate + CL(a-13:0/a-25:0/i-21:0/i-18:0); catalysed by Cardiolipin synthase (CRLS1)

Linked pathways:
Glycolysis via Dihydroxyacetone phosphate

Proteins:
Phosphatidate cytidylyltransferase 2 (CDS2, O95674); Cardiolipin synthase (CRLS1, Q9UJA2); CDP-diacylglycerol--glycerol-3-phosphate 3-phosphatidyltransferase, mitochondrial (PGS1, Q32NB8); Glycerol-3-phosphate acyltransferase 1, mitochondrial (GPAM, Q9HCL2); Glycerol-3-phosphate dehydrogenase [NAD(+)], cytoplasmic (GPD1, P21695); Phosphatidylglycerophosphatase and protein-tyrosine phosphatase 1 (PTPMT1, Q8WUK0); 1-acyl-sn-glycerol-3-phosphate acyltransferase epsilon (AGPAT5, Q9NUQ2)

Metabolites:
Anteisopentacosanoyl-CoA; Anteisotridecanoyl-CoA; CDP-DG(a-13:0/a-25:0); CDP-DG(i-21:0/i-18:0); CL(a-13:0/a-25:0/i-21:0/i-18:0); Coenzyme A; Cytidine monophosphate; Cytidine triphosphate; Dihydroxyacetone phosphate; Glycerol 3-phosphate; Hydrogen Ion; LPA(a-13:0/0:0); NAD; NADH; PA(a-13:0/a-25:0); PG(a-13:0/a-25:0); PGP(a-13:0/a-25:0); Phosphate; Pyrophosphate; Water

References:
PMID 16678169, PMID 21173190, PMID 22409430, PMID 18238778, PMID 16460752, PMID 24549054, PMID 7772607, PMID 14702039, PMID 17974005